Pyrimidine metabolism - Bacillus sp. S3
KEGG pathway baca00240
Organism: Bacillus sp. S3 (Prokaryotes > Bacteria > Bacilli > Bacillus)
Projected from a reference pathway through KEGG orthologs, so not all of it need apply to this organism.
Class: Metabolism > Nucleotide metabolism

[Pyrimidine degradation, uracil => beta-alanine, thymine => 3-aminoisobutanoate (module M00046, complete in this genome)]
(1) Uracil <=> 5,6-Dihydrouracil. 5,6-Dihydrouracil + NAD+ <=> Uracil + NADH + H+ (R00977, EC 1.3.1.1). Catalysed by dihydropyrimidine dehydrogenase (NAD+) subunit PreT: FAY30_13360; dihydropyrimidine dehydrogenase (NAD+) subunit PreA: preA (FAY30_13355).
(2) 5,6-Dihydrouracil <=> 3-Ureidopropionate. 5,6-Dihydrouracil + H2O <=> 3-Ureidopropionate (R02269, EC 3.5.2.2). Catalysed by dihydropyrimidinase: hydA (FAY30_13350).
(3) 3-Ureidopropionate => beta-Alanine. 3-Ureidopropionate + H2O <=> beta-Alanine + CO2 + Ammonia (R00905, EC 3.5.1.6). Catalysed by beta-ureidopropionase / N-carbamoyl-L-amino-acid hydrolase: FAY30_03030, FAY30_25650.
(4) New starting compound: Thymine <=> (R)-5,6-Dihydrothymine. (R)-5,6-Dihydrothymine + NAD+ <=> Thymine + NADH + H+ (R11026, EC 1.3.1.1). Catalysed by dihydropyrimidine dehydrogenase (NAD+) subunit PreT: FAY30_13360; dihydropyrimidine dehydrogenase (NAD+) subunit PreA: preA.
(5) (R)-5,6-Dihydrothymine <=> (R)-3-Ureidoisobutyrate. (R)-5,6-Dihydrothymine + H2O <=> (R)-3-Ureidoisobutyrate (R03055, EC 3.5.2.2). Catalysed by dihydropyrimidinase: hydA.
(6) (R)-3-Ureidoisobutyrate => (R)-3-Amino-2-methylpropanoate. (R)-3-Ureidoisobutyrate + H2O <=> (R)-3-Amino-2-methylpropanoate + CO2 + Ammonia (R04666, EC 3.5.1.6). Catalysed by beta-ureidopropionase / N-carbamoyl-L-amino-acid hydrolase: FAY30_03030, FAY30_25650.

[Pyrimidine ribonucleotide biosynthesis, UMP => UDP/UTP,CDP/CTP (module M00052, complete in this genome)]
(1) UMP <=> UDP. ATP + UMP <=> ADP + UDP (R00158, EC 2.7.4.22). Catalysed by uridylate kinase: FAY30_09190.
(2) UDP <=> UTP. ATP + UDP <=> ADP + UTP (R00156, EC 2.7.4.6). Catalysed by nucleoside-diphosphate kinase: FAY30_15985.
(3) UTP => CTP. ATP + UTP + Ammonia <=> ADP + Orthophosphate + CTP (R00571, EC 6.3.4.2). Catalysed by CTP synthase: FAY30_25095. Alternatively: ATP + UTP + L-Glutamine + H2O <=> ADP + Orthophosphate + CTP + L-Glutamate (R00573, EC 6.3.4.2). Catalysed by CTP synthase: FAY30_25095.
(4) CTP <=> CDP. ATP + CDP <=> ADP + CTP (R00570, EC 2.7.4.6). Catalysed by nucleoside-diphosphate kinase: FAY30_15985.

[Deoxyribonucleotide biosynthesis, ADP/GDP/CDP/UDP => dATP/dGTP/dCTP/dUTP (module M00053, complete in this genome)]
(1) ADP => dADP. dADP + Thioredoxin disulfide + H2O <=> Thioredoxin + ADP (R02017, EC 1.17.4.1). Catalysed by ribonucleoside-diphosphate reductase alpha chain: FAY30_16860, FAY30_21505; ribonucleoside-diphosphate reductase beta chain: FAY30_21510.
(2) dADP => dATP. ATP + dADP <=> ADP + dATP (R01137, EC 2.7.4.6). Catalysed by nucleoside-diphosphate kinase: FAY30_15985.
(3) New starting compound: GDP => dGDP. dGDP + Thioredoxin disulfide + H2O <=> GDP + Thioredoxin (R02019, EC 1.17.4.1). Catalysed by ribonucleoside-diphosphate reductase alpha chain: FAY30_16860, FAY30_21505; ribonucleoside-diphosphate reductase beta chain: FAY30_21510.
(4) dGDP => dGTP. ATP + dGDP <=> ADP + dGTP (R01857, EC 2.7.4.6). Catalysed by nucleoside-diphosphate kinase: FAY30_15985.
(5) New starting compound: CDP => dCDP. dCDP + Thioredoxin disulfide + H2O <=> Thioredoxin + CDP (R02024, EC 1.17.4.1). Catalysed by ribonucleoside-diphosphate reductase alpha chain: FAY30_16860, FAY30_21505; ribonucleoside-diphosphate reductase beta chain: FAY30_21510.
(6) dCDP <=> dCTP. ATP + dCDP <=> ADP + dCTP (R02326, EC 2.7.4.6). Catalysed by nucleoside-diphosphate kinase: FAY30_15985.
(7) New starting compound: UDP => dUDP. dUDP + Thioredoxin disulfide + H2O <=> Thioredoxin + UDP (R02018, EC 1.17.4.1). Catalysed by ribonucleoside-diphosphate reductase alpha chain: FAY30_16860, FAY30_21505; ribonucleoside-diphosphate reductase beta chain: FAY30_21510.
(8) dUDP <=> dUTP. ATP + dUDP <=> ADP + dUTP (R02331, EC 2.7.4.6). Catalysed by nucleoside-diphosphate kinase: FAY30_15985.

[De novo pyrimidine biosynthesis, glutamine (+ PRPP) => UMP (module M00051, partly present)]
(1) L-Glutamine => Carbamoyl phosphate. 2 ATP + L-Glutamine + HCO3- + H2O <=> 2 ADP + Orthophosphate + L-Glutamate + Carbamoyl phosphate (R00575, EC 6.3.5.5). Catalysed by carbamoyl-phosphate synthase large subunit: FAY30_01655, carB (FAY30_06280), carB (FAY30_08860); carbamoyl-phosphate synthase small subunit: FAY30_06275, carA (FAY30_08855).
(2) Carbamoyl phosphate => N-Carbamoyl-L-aspartate. Carbamoyl phosphate + L-Aspartate <=> Orthophosphate + N-Carbamoyl-L-aspartate (R01397, EC 2.1.3.2). Catalysed by aspartate carbamoyltransferase catalytic subunit: FAY30_08845.
(3) N-Carbamoyl-L-aspartate <=> (S)-Dihydroorotate. (S)-Dihydroorotate + H2O <=> N-Carbamoyl-L-aspartate (R01993, EC 3.5.2.3). Catalysed by dihydroorotase: FAY30_08850.
(4) (S)-Dihydroorotate <=> Orotate. (S)-Dihydroorotate + NAD+ <=> Orotate + H+ + NADH (R01869, EC 1.3.1.14). Catalysed by dihydroorotate dehydrogenase (NAD+) catalytic subunit: FAY30_08870.
(5) Orotate + 5-Phospho-alpha-D-ribose 1-diphosphate <=> Orotidine 5'-phosphate. Orotidine 5'-phosphate + Diphosphate <=> Orotate + 5-Phospho-alpha-D-ribose 1-diphosphate (R01870, EC 2.4.2.10). Catalysed by orotate phosphoribosyltransferase: FAY30_08880.
(6) Orotidine 5'-phosphate => UMP. Orotidine 5'-phosphate <=> UMP + CO2 (R00965, EC 4.1.1.23). Catalysed by orotidine-5'-phosphate decarboxylase: pyrF (FAY30_08875).

[Pyrimidine deoxyribonucleotide biosynthesis, UDP => dTTP (module M00938, partly present)]
(1) UDP => dUDP. Reaction R02018 (FAY30_16860, FAY30_21505, FAY30_21510), as in step 7 of module M00053.
(2) dUDP <=> dUTP. Reaction R02331 (FAY30_15985), as in step 8 of module M00053.
(3) dUTP => dUMP. Reaction R02100. No gene is listed for this step.
(4) dUMP => dTMP. dUMP + 5,10-Methylenetetrahydrofolate <=> Dihydrofolate + dTMP (R02101, EC 2.1.1.45). Catalysed by thymidylate synthase: FAY30_15465.
(5) dTMP => dTDP. ATP + dTMP <=> ADP + dTDP (R02094, EC 2.7.4.9). Catalysed by dTMP kinase: FAY30_00180.
(6) dTDP <=> dTTP. ATP + dTDP <=> ADP + dTTP (R02093, EC 2.7.4.6). Catalysed by nucleoside-diphosphate kinase: FAY30_15985.

[Further reactions]
Uracil => UMP. UMP + Diphosphate <=> Uracil + 5-Phospho-alpha-D-ribose 1-diphosphate (R00966, EC 2.4.2.9). Catalysed by uracil phosphoribosyltransferase: FAY30_24970; pyrimidine operon attenuation protein / uracil phosphoribosyltransferase: pyrR (FAY30_08835).
UMP => Uridine. UMP + H2O <=> Uridine + Orthophosphate (R00963, EC 3.1.3.5). Catalysed by 2',3'-cyclic-nucleotide 2'-phosphodiesterase / 3'-nucleotidase / 5'-nucleotidase: FAY30_20695.
Uridine => UMP. ATP + Uridine <=> ADP + UMP (R00964, EC 2.7.1.48). Catalysed by uridine kinase: FAY30_17505.
Uracil <=> Pseudouridine 5'-phosphate. Uracil + D-Ribose 5-phosphate <=> Pseudouridine 5'-phosphate + H2O (R01055, EC 4.2.1.70). Catalysed by pseudouridylate synthase: FAY30_05180, FAY30_22900.
Uridine => UMP. UTP + Uridine <=> UDP + UMP (R00967). Catalysed by uridine kinase: FAY30_17505.
Uridine => UMP. GTP + Uridine <=> GDP + UMP (R00968, EC 2.7.1.48). Catalysed by uridine kinase: FAY30_17505.
Uridine => UMP. ITP + Uridine <=> IDP + UMP (R00970). Catalysed by uridine kinase: FAY30_17505.
Uridine <=> Uracil. Uridine + Orthophosphate <=> Uracil + alpha-D-Ribose 1-phosphate (R01876, EC 2.4.2.2). Catalysed by pyrimidine-nucleoside phosphorylase: FAY30_16330.
Uridine => UMP. dGTP + Uridine <=> dGDP + UMP (R01880). Catalysed by uridine kinase: FAY30_17505.
Uridine => UMP. dTTP + Uridine <=> dTDP + UMP (R02097). Catalysed by uridine kinase: FAY30_17505.
Uridine => UMP. dCTP + Uridine <=> dCDP + UMP (R02327). Catalysed by uridine kinase: FAY30_17505.
Uridine => UMP. dUTP + Uridine <=> dUDP + UMP (R02332). Catalysed by uridine kinase: FAY30_17505.
dUMP => dUDP. ATP + dUMP <=> ADP + dUDP (R02098, EC 2.7.4.9). Catalysed by dTMP kinase: FAY30_00180.
dUMP => Deoxyuridine. dUMP + H2O <=> Deoxyuridine + Orthophosphate (R02102, EC 3.1.3.5). Catalysed by 2',3'-cyclic-nucleotide 2'-phosphodiesterase / 3'-nucleotidase / 5'-nucleotidase: FAY30_20695.
Deoxyuridine => dUMP. ATP + Deoxyuridine <=> ADP + dUMP (R02099, EC 2.7.1.21). Catalysed by thymidine kinase: FAY30_25050.
Deoxyuridine <=> Uracil. Deoxyuridine + Orthophosphate <=> Uracil + 2-Deoxy-D-ribose 1-phosphate (R02484, EC 2.4.2.2). Catalysed by pyrimidine-nucleoside phosphorylase: FAY30_16330.
dTMP => Thymidine. dTMP + H2O <=> Thymidine + Orthophosphate (R01569, EC 3.1.3.5). Catalysed by 2',3'-cyclic-nucleotide 2'-phosphodiesterase / 3'-nucleotidase / 5'-nucleotidase: FAY30_20695.
Thymidine => dTMP. ATP + Thymidine <=> ADP + dTMP (R01567, EC 2.7.1.21). Catalysed by thymidine kinase: FAY30_25050.
Thymidine <=> Thymine + 2-Deoxy-D-ribose 1-phosphate. Thymidine + Orthophosphate <=> Thymine + 2-Deoxy-D-ribose 1-phosphate (R01570, EC 2.4.2.2). Catalysed by pyrimidine-nucleoside phosphorylase: FAY30_16330.
Cytosine <=> Cytidine. Cytidine + Orthophosphate <=> Cytosine + alpha-D-Ribose 1-phosphate (R02296, EC 2.4.2.2). Catalysed by pyrimidine-nucleoside phosphorylase: FAY30_16330.
Cytidine => CMP. ATP + Cytidine <=> ADP + CMP (R00513, EC 2.7.1.48). Catalysed by uridine kinase: FAY30_17505.
CMP => Cytidine. CMP + H2O <=> Cytidine + Orthophosphate (R00511, EC 3.1.3.5). Catalysed by 2',3'-cyclic-nucleotide 2'-phosphodiesterase / 3'-nucleotidase / 5'-nucleotidase: FAY30_20695.
Cytidine => CMP. UTP + Cytidine <=> UDP + CMP (R00516). Catalysed by uridine kinase: FAY30_17505.
CMP <=> CDP. ATP + CMP <=> ADP + CDP (R00512, EC 2.7.4.25). Catalysed by CMP/dCMP kinase: FAY30_16070.
dCMP => dUMP. dCMP + H2O <=> dUMP + Ammonia (R01663, EC 3.5.4.12). Catalysed by dCMP deaminase: FAY30_17355.
dCMP => Deoxycytidine. dCMP + H2O <=> Deoxycytidine + Orthophosphate (R01664, EC 3.1.3.5). Catalysed by 2',3'-cyclic-nucleotide 2'-phosphodiesterase / 3'-nucleotidase / 5'-nucleotidase: FAY30_20695.
dCMP <=> dCDP. ATP + dCMP <=> ADP + dCDP (R01665, EC 2.7.4.25). Catalysed by CMP/dCMP kinase: FAY30_16070.
2'-Deoxy-5-hydroxymethylcytidine-5'-diphosphate => 2'-Deoxy-5-hydroxymethylcytidine-5'-triphosphate. 2'-Deoxy-5-hydroxymethylcytidine-5'-diphosphate + ATP <=> 2'-Deoxy-5-hydroxymethylcytidine-5'-triphosphate + ADP (R00139, EC 2.7.4.6). Catalysed by nucleoside-diphosphate kinase: FAY30_15985.
Deoxycytidine => Deoxyuridine. Deoxycytidine + H2O <=> Deoxyuridine + Ammonia (R02485, EC 3.5.4.5). Catalysed by cytidine deaminase: FAY30_17205, FAY30_22255.
Cytidine => CMP. GTP + Cytidine <=> GDP + CMP (R00517, EC 2.7.1.48). Catalysed by uridine kinase: FAY30_17505.
Cytidine => CMP. dATP + Cytidine <=> dADP + CMP (R01548). Catalysed by uridine kinase: FAY30_17505.
Cytidine => Uridine. Cytidine + H2O <=> Uridine + Ammonia (R01878, EC 3.5.4.5). Catalysed by cytidine deaminase: FAY30_17205, FAY30_22255.
Cytidine => CMP. dGTP + Cytidine <=> dGDP + CMP (R02091). Catalysed by uridine kinase: FAY30_17505.
Cytidine => CMP. dCTP + Cytidine <=> dCDP + CMP (R02371). Catalysed by uridine kinase: FAY30_17505.
Cytidine => CMP. dUTP + Cytidine <=> dUDP + CMP (R02372). Catalysed by uridine kinase: FAY30_17505.
2',3'-Cyclic UMP => 3'-UMP. 2',3'-Cyclic UMP + H2O <=> 3'-UMP (R03538, EC 3.1.4.16). Catalysed by 2',3'-cyclic-nucleotide 2'-phosphodiesterase / 3'-nucleotidase: FAY30_06740; 2',3'-cyclic-nucleotide 2'-phosphodiesterase / 3'-nucleotidase / 5'-nucleotidase: FAY30_20695; 2',3'-cyclic-nucleotide 2'-phosphodiesterase: FAY30_09415.
3'-UMP => Uridine. 3'-UMP + H2O <=> Uridine + Orthophosphate (R01877, EC 3.1.3.6). Catalysed by 2',3'-cyclic-nucleotide 2'-phosphodiesterase / 3'-nucleotidase: FAY30_06740; 2',3'-cyclic-nucleotide 2'-phosphodiesterase / 3'-nucleotidase / 5'-nucleotidase: FAY30_20695.
2',3'-Cyclic CMP => 3'-CMP. 2',3'-Cyclic CMP + H2O <=> 3'-CMP (R03929, EC 3.1.4.16). Catalysed by 2',3'-cyclic-nucleotide 2'-phosphodiesterase / 3'-nucleotidase: FAY30_06740; 2',3'-cyclic-nucleotide 2'-phosphodiesterase / 3'-nucleotidase / 5'-nucleotidase: FAY30_20695; 2',3'-cyclic-nucleotide 2'-phosphodiesterase: FAY30_09415.
3'-CMP => Cytidine. 3'-CMP + H2O <=> Cytidine + Orthophosphate (R02370, EC 3.1.3.6). Catalysed by 2',3'-cyclic-nucleotide 2'-phosphodiesterase / 3'-nucleotidase: FAY30_06740; 2',3'-cyclic-nucleotide 2'-phosphodiesterase / 3'-nucleotidase / 5'-nucleotidase: FAY30_20695.

[Modules complete in this genome]
Pyrimidine degradation, uracil => beta-alanine, thymine => 3-aminoisobutanoate (M00046)
Pyrimidine ribonucleotide biosynthesis, UMP => UDP/UTP,CDP/CTP (M00052)
Deoxyribonucleotide biosynthesis, ADP/GDP/CDP/UDP => dATP/dGTP/dCTP/dUTP (M00053)
